One subsystem of Automatically generated from KEGG database (eljungqvist/eciGEL), a genome-scale metabolic model of an organism or community that the file does not name: 5 reactions and 3 genes.

1. formate:NAD+ oxidoreductase, EC 1.17.1.9
   NAD+ + Formate + 3.58465 prot_AKU27163.1 => NADH + CO2  (cytosol)
   Genes: IB49_12905
   Note: Included by getKEGGModelForOrganism (using HMMs)

2. (S)-malate:CoA ligase (ADP-forming), EC 6.2.1.9
   ATP + CoA + (S)-Malate + 0.0104263 prot_AKU27689.1 => ADP + Orthophosphate + L-Malyl-CoA  (cytosol)
   Genes: IB49_16275
   Note: Included by getKEGGModelForOrganism (using HMMs)

3. (S)-malate:CoA ligase (ADP-forming) (reversible), EC 6.2.1.9
   ADP + Orthophosphate + L-Malyl-CoA + 0.270484 prot_AKU27689.1 => ATP + CoA + (S)-Malate  (cytosol)
   Genes: IB49_16275
   Note: Included by getKEGGModelForOrganism (using HMMs)

4. (S)-malate:CoA ligase (ADP-forming), EC 6.2.1.9
   ATP + CoA + (S)-Malate + 11.5301 prot_AKU27688.1 => ADP + Orthophosphate + L-Malyl-CoA  (cytosol)
   Genes: IB49_16270
   Note: Included by getKEGGModelForOrganism (using HMMs)

5. (S)-malate:CoA ligase (ADP-forming) (reversible), EC 6.2.1.9
   ADP + Orthophosphate + L-Malyl-CoA + 0.228301 prot_AKU27688.1 => ATP + CoA + (S)-Malate  (cytosol)
   Genes: IB49_16270
   Note: Included by getKEGGModelForOrganism (using HMMs)

Subsystem: Glyoxylate and dicarboxylate metabolism, Methane metabolism